universe_gramneg (cdanielmachado/carveme): genome-scale metabolic model of an organism or community that the file does not name
File universe_gramneg.xml.gz in the GitHub repository cdanielmachado/carveme.

The model has 5582 reactions, 2883 metabolites and 0 genes. Metabolites by compartment: cytosol 1626, extracellular space 653, periplasm 604.
The model file names no subsystems; reactions are grouped by the subsystem or pathway that their identifiers have in BiGG, VMH, KEGG or MetaCyc, so a group may be only a fragment of its pathway.

Subsystems (reactions, genes):
- Exchange and demand reactions: 653, 0
- Transport, Inner Membrane: 514, 0
- Transport: 376, 0
- Transport, Outer Membrane Porin: 288, 0
- Alternate Carbon Metabolism: 241, 0
- Glycerophospholipid metabolism: 228, 0
- Transport, Outer Membrane: 180, 0
- Cofactor and Prosthetic Group Biosynthesis: 180, 0
- Fatty Acid Metabolism: 162, 0
- Nucleotide Salvage Pathway: 152, 0
- Inorganic Ion Transport and Metabolism: 141, 0
- Transport, extracellular: 127, 0
- Reactions with no subsystem: 101, 0
- PHAs Metabolism: 82, 0
- Amino Acid Metabolism: 79, 0
- Arginine and proline metabolism: 72, 0
- Cell Envelope Biosynthesis: 65, 0
- Oxidative Phosphorylation: 63, 0
- Membrane Lipid Metabolism: 56, 0
- Nucleotide Metabolism: 56, 0
- Transport, ABC system: 53, 0
- Cofactor and Prosthetic Group Metabolism: 46, 0
- Glycolysis / Gluconeogenesis: 40, 0
- Methionine Metabolism: 39, 0
- Murein Recycling: 39, 0
- Nitrogen metabolism: 35, 0
- Amino acids and related molecules: 35, 0
- Pyruvate metabolism: 33, 0
- Cholesterol degradation: 32, 0
- Purine and Pyrimidine Biosynthesis: 32, 0
- Valine, leucine, and isoleucine metabolism: 29, 0
- Carbohydrates and related molecules: 28, 0
- Tyrosine, Tryptophan, and Phenylalanine Metabolism: 28, 0
- Alginate biosynthesis: 28, 0
- Alternate Carbon and Nitrogen source, Amines and Polyamines Metabolism: 28, 0
- Iron uptake and metabolism: 26, 0
- Aromatic Compounds Degradation, Toluene Pathway: 25, 0
- Histidine metabolism: 25, 0
- Carbohydrate Metabolism: 24, 0
- Pyrimidine metabolism: 24, 0
- Aromatic Compounds Degradation, B Ketoadipate pathway: 23, 0
- Transport of unknown mechanism: 23, 0
- Butanoate metabolism: 23, 0
- Purine metabolism: 23, 0
- Lysine metabolism: 21, 0
- Citric Acid Cycle: 21, 0
- Cysteine Metabolism: 20, 0
- Folate Metabolism: 20, 0
- Threonine and Lysine Metabolism: 20, 0
- Alternate Carbon and Nitrogen source, Dipeptide Metabolism: 19, 0
- Transport, solvent extrusion: 19, 0
- Pentose phosphate pathway: 19, 0
- Glycine and Serine Metabolism: 18, 0
- Starch and sucrose metabolism: 18, 0
- Aromatic Compound degradation: 18, 0
- Lipid Metabolism: 16, 0
- Murein Biosynthesis: 16, 0
- Energy Production and Conversion: 15, 0
- Redox Metabolism: 15, 0
- Nucleotides and nucleic acids: 14, 0
- Secondary transporters: 14, 0
- Lipids: 14, 0
- Membrane Metabolism: 14, 0
- ATP-driven transport: 14, 0
- Glycine, serine and threonine metabolism: 13, 0
- Alternate Carbon and Nitrogen source, D Amino acids Metabolism: 12, 0
- Vitamins and Cofactor Biosynthesis: 12, 0
- Valine, leucine and isoleucine degradation: 12, 0
- Alanine and Aspartate Metabolism: 12, 0
- Sulfur metabolism: 12, 0
- Phenylalanine, tyrosine and tryptophan biosynthesis: 12, 0
- 4 hydroxyphenylacetate catabolism: 11, 0
- Fructose and mannose metabolism: 11, 0
- Xenobiotic tolerance: 11, 0
- Lipopolysaccharide Biosynthesis / Recycling: 11, 0
- Propanoate metabolism: 10, 0
- Methylglyoxal Metabolism: 10, 0
- Fatty Acid Degradation: 10, 0
- Stickland Reaction: 10, 0
- Central Metabolism: 9, 0
- Glutamate metabolism: 9, 0
- Alternate Carbon, Levulinate Metabolism: 8, 0
- Lysine degradation: 8, 0
- Nucleotides: 8, 0
- PEP-dependent transporter: 8, 0
- Energy Metabolism: 8, 0
- Folate biosynthesis: 8, 0
- Glyoxylate and dicarboxylate metabolism: 8, 0
- Terpenoid backbone biosynthesis: 8, 0
- Fatty acid activation: 8, 0
- Phosphate and sulfur: 8, 0
- Anaplerotic Reactions: 8, 0
- Metabolite Repair: 8, 0
- Tyrosine metabolism: 7, 0
- Alanine, aspartate and glutamate metabolism: 7, 0
- Glyoxylate Metabolism: 7, 0
- Lysine biosynthesis: 7, 0
- Pentose and glucuronate interconversions: 7, 0
- Coenzymes and prosthetic groups: 7, 0
- TCA cycle: 7, 0
- Galactose metabolism: 7, 0
- NAD Metabolism: 7, 0
- Sterol Biosynthesis: 7, 0
- Mannan Metabolism: 7, 0
- Pantothenate and CoA biosynthesis: 6, 0
- Alternate Carbon and Nitrogen source, Nucleotide Metabolism: 6, 0
- Aromatic Compounds Degradation, Nicotinic acid pathway: 6, 0
- Other Amino Acid Metabolism: 6, 0
- Selenoamino acid metabolism: 6, 0
- Heavy Metal Tolerance: 6, 0
- Pyrimidine catabolism: 6, 0
- Oxidoreduction of electron transfer metabolites: 6, 0
- Membrane bioenergetics: 6, 0
- Cell Wall/Membrane/Envelope Metabolism: 6, 0
- Respiratory chain: 6, 0
- Aromatic Acid Breakdown: 5, 0
- Alternate Carbon, Ascorbate and Aldarate Metabolism: 5, 0
- D-Arginine and D-ornithine metabolism: 5, 0
- Thiamine metabolism: 5, 0
- Tryptophan metabolism: 5, 0
- Aromatic Compounds Degradation, Phenylacetyl CoA Catabolom: 5, 0
- Xylan Metabolism: 5, 0
- Leucine Fermentation: 5, 0
- Phosphonate and phosphate metabolism: 5, 0
- Vitamin B6 metabolism: 5, 0
- Phenylalanine metabolism: 5, 0
- Glycolysis: 4, 0
- Alternate Carbon and Nitrogen source, Ectoine Metabolism: 4, 0
- Phosphonate and phosphinate metabolism: 4, 0
- Glycerolipid metabolism: 4, 0
- Vitamin B12 and protoheme metabolism: 4, 0
- One carbon pool by folate: 4, 0
- Aromatic Compounds Degradation, Gallic acid Metabolism: 4, 0
- Glutathione metabolism: 4, 0
- 1 2 Propanediol Catabolism: 3, 0
- Alternate Carbon and Nitrogen source, Hydroxy proline metabolism: 3, 0
- Ubiquinone and other terpenoid-quinone biosynthesis: 3, 0
- penicillin breakdown: 3, 0
- Amino acid metabolism: Valine, Leucine and Isoleucine biosynthesis: 3, 0
- Riboflavin metabolism: 3, 0
- Purine metabolism (De novo): 3, 0
- Nicotinate and nicotinamide metabolism: 3, 0
- Cell Envelope Biosynthesis, Cellulose Metabolism: 3, 0
- Cellulose Metabolism: 3, 0
- Cysteine and methionine metabolism: 3, 0
- Alternate Carbon source: 3, 0
- Nitrite metabolism: 3, 0
- Polyprenyl Metabolism: 3, 0
- Inorganic polyphosphates metabolism: 3, 0
- Fatty acid synthesis: 3, 0
- Channel-type facilitator: 3, 0
- Inositol phosphate metabolism: 3, 0
- Alternate Carbon: 2, 0
- Diffusion: 2, 0
- Vitamins & Cofactor Biosynthesis: 2, 0
- Purine synthesis: 2, 0
- aminophosphonate metabolism: 2, 0
- Arabinogalactan biosynthesis: 2, 0
- beta-Alanine metabolism: 2, 0
- Methionine Salvage: 2, 0
- ROS Detoxification: 2, 0
- Glycerolipid Synthesis: 2, 0
- Sulfite metabolism: 2, 0
- Fatty acid biosynthesis: 2, 0
- Phenylacetyl-CoA pathway: 2, 0
- Inositol Metabolism: 2, 0
- Photosynthesis: 2, 0
- Cholesterol metabolism: 2, 0
- Putative Transporters: 2, 0
- Glucan Metabolism: 2, 0
- Photorespiration/Glyoxylate Degredation: 2, 0
- Calvin cycle/Pentose phosphate pathway: 2, 0
- Mannitol Metabolism: 2, 0
- Biomass and maintenance functions: 2, 0
- Porphyrin and chlorophyll metabolism: 2, 0
- Gluconeogenesis: 2, 0
- Glycogen and sucrose metabolism: 2, 0
- Aminosugar metabolism: 2, 0
- 2PG transport: 1, 0
- Complex Alcohol Metabolism: 1, 0
- Benzoate degradation: 1, 0
- 3PG transport: 1, 0
- Urea cycle and metabolism of amino groups: 1, 0
- Cofactor and Prosthetic Group Biosynthesis, Thiamine Metabolism: 1, 0
- PHB byosynthesis: 1, 0
- Aminosugars metabolism: 1, 0
- Glycolysis/Gluconeogensis/Butanoate metabolism: 1, 0
- Alternate Carbon, Butanediol Metabolism: 1, 0
- Pyruvate Met: 1, 0
- Amino acid metabolism: Cysteine and Methionine metabolism: 1, 0
- IMP Biosynthesis: 1, 0
- Ubiquinone Biosynthesis: 1, 0
- Cofactor and Prosthetic Group Biosynthesis, Pantothenate and CoA Biosynthesis: 1, 0
- Urea cycle/amino group metabolism: 1, 0
- ARG transport: 1, 0
- Other function: 1, 0
- Carbon metabolism: 1, 0
- UTP/CTP de novo Synthesis: 1, 0
- Pyrimidine Biosynthesis: 1, 0
- Pyrimidine metabolism (De novo): 1, 0
- Beta oxidation of unsaturated fatty acids: 1, 0
- Formaldehyde Metabolism: 1, 0
- Methane metabolism: 1, 0
- Amino acid metabolism: Alanine, Aspartate and Glutamate metabolism: 1, 0
- DGLU transport: 1, 0
- Hydrogen production: 1, 0
- Teichoic acid biosynthesis: 1, 0
- Heme Degradation: 1, 0
- Citrate cycle (TCA cycle): 1, 0
- ICIT transport: 1, 0
- Fatty acid elongation: 1, 0
- L-alpha-aminoadipic acid (L-AAA) biosynthesis: 1, 0
- Laminarine Metabolism: 1, 0
- Cofactor and Prosthetic Group Biosynthesis, Terpenoid backbone biosynthesis: 1, 0
- Cofactor biosynthesis: Folate biosynthesis: 1, 0
- Other: 1, 0
- NO3 transport: 1, 0
- ORN transport: 1, 0
- Pyruvate metabolism/TCA Reactions: 1, 0
- Glyoxylate Biosynthesis: 1, 0
- Aromatic Compounds Degradation, Homogentisate pathway: 1, 0
- CoA Biosynthesis: 1, 0
- Amino acid metabolism: Proline and Arginine metabolism: 1, 0
- Translation: 1, 0
- Tetrahydrobiopterin: 1, 0
- Pyridoxine Metabolism: 1, 0
- Raffinose Metabolism: 1, 0
- siderophore biosynthesis: 1, 0
- SUCC transport: 1, 0
- FUM transport: 1, 0
- MAL transport: 1, 0
- SUC transport: 1, 0
- Sulfur Cysteine and methionine metabolism: 1, 0
- Thiamin Biosynthesis: 1, 0
- Nucleotide interconversion: 1, 0
- Amino sugar and nucleotide sugar metabolism: 1, 0
- Peptidoglycan Metabolism: 1, 0
- Lipopolysaccharide biosynthesis: 1, 0
- UREA CYCLE: 1, 0

Biomass reaction Biomass reaction: 0.000223 10-Formyltetrahydrofolate [cytosol] + 0.513689 L-Alanine [cytosol] + 0.000223 S-Adenosyl-L-methionine [cytosol] + 0.295792 L-Arginine [cytosol] + 0.241055 L-Asparagine [cytosol] + 0.241055 L-Aspartate [cytosol] + 54.1248 ATP [cytosol] + 0.005205 Calcium [cytosol] + 0.005205 Chloride [cytosol] + 0.000576 Coenzyme A [cytosol] + 0.0001 Co2+ [cytosol] + 0.133508 CTP [cytosol] + 0.000709 Copper [cytosol] + 0.09158 L-Cysteine [cytosol] + 0.026166 DATP [cytosol] + 0.027017 DCTP [cytosol] + 0.027017 DGTP [cytosol] + 0.026166 DTTP [cytosol] + 0.000223 Flavin adenine dinucleotide oxidized [cytosol] + 0.006715 Fe2+ [cytosol] + 0.007808 Iron (Fe3+) [cytosol] + 0.26316 L-Glutamine [cytosol] + 0.26316 L-Glutamate [cytosol] + 0.612638 Glycine [cytosol] + 0.215096 GTP [cytosol] + 48.6015 H2O [cytosol] + 0.094738 L-Histidine [cytosol] + 0.290529 L-Isoleucine [cytosol] + 0.195193 Potassium [cytosol] + 0.019456 KDO(2)-lipid IV(A) [periplasm] + 0.450531 L-Leucine [cytosol] + 0.343161 L-Lysine [cytosol] + 0.153686 L-Methionine [cytosol] + 0.008675 Magnesium [cytosol] + 0.000223 5,10-Methylenetetrahydrofolate [cytosol] + 0.000691 Manganese [cytosol] + 0.0001 Menaquinol 8 [cytosol] + 0.013894 Two disacharide linked murein units, pentapeptide crosslinked tetrapeptide (A2pm->D-ala) (middle of chain) [periplasm] + 0.001831 Nicotinamide adenine dinucleotide [cytosol] + 0.000447 Nicotinamide adenine dinucleotide phosphate [cytosol] + 0.017868 Phosphatidylethanolamine (dihexadecanoyl, n-C16:0) [cytosol] + 0.045946 Phosphatidylethanolamine (dihexadecanoyl, n-C16:0) [periplasm] + 0.054154 Phosphatidylethanolamine (dihexadec-9enoyl, n-C16:1) [cytosol] + 0.02106 Phosphatidylethanolamine (dihexadec-9enoyl, n-C16:1) [periplasm] + 0.185265 L-Phenylalanine [cytosol] + 0.000223 Protoheme [cytosol] + 0.221055 L-Proline [cytosol] + 0.000223 Pyridoxal 5'-phosphate [cytosol] + 0.000223 Riboflavin C17H20N4O6 [cytosol] + 0.215792 L-Serine [cytosol] + 0.000223 Siroheme [cytosol] + 0.004338 Sulfate [cytosol] + 0.000223 5,6,7,8-Tetrahydrofolate [cytosol] + 0.000223 Thiamine diphosphate [cytosol] + 0.253687 L-Threonine [cytosol] + 0.056843 L-Tryptophan [cytosol] + 0.137896 L-Tyrosine [cytosol] + 0.144104 UTP [cytosol] + 0.423162 L-Valine [cytosol] + 0.000341 Zinc [cytosol] => 53.95 ADP [cytosol] + 53.95 H+ [cytosol] + 53.9457 Phosphate [cytosol] + 0.773903 Diphosphate [cytosol]